One subsystem of EMBL GEMs Oligella urethralis DSM 7531, a genome-scale metabolic model of Oligella urethralis DSM 7531: 4 reactions and 4 genes.
The model file names no subsystems; reactions are grouped by the subsystem or pathway that their identifiers have in BiGG, VMH, KEGG or MetaCyc, so a group may be only a fragment of its pathway.

1. Adenosine 5'-phosphosulfate reductase;, EC 1.8.4.10
   Adenosine 5'-phosphosulfate + Reduced thioredoxin -> AMP + 2 H+ + Sulfite + Oxidized thioredoxin  (cytosol)
   Genes: WP_018026698.1

2. Sulfite reductase (NADPH2), EC 1.8.1.2
   5 H+ + 3 NADPH + Sulfite -> 3 H2O + Hydrogen sulfide + 3 NADP+  (cytosol)
   Genes: cysI [WP_018026694_1] and DYH35_RS10200 [WP_018026695_1]

3. FMNH2 dependent monooxygenase
   Reduced FMN + O2 + Taurine -> Aminoacetaldehyde + FMN + H+ + H2O + Sulfite  (cytosol)

4. Aminoacetaldehyde oxidation
   Aminoacetaldehyde + H2O + NAD+ -> Glycine + 2 H+ + NADH  (cytosol)
   Genes: DYH35_RS01385 [WP_018025603_1]

Subsystem: Sulfur metabolism